MYb375 (Mvgnu/glyclact): Fatty Acid Metabolism
Organism: an organism or community that the file does not name
62 reactions and 4 genes.
The model file names no subsystems; reactions are grouped by the subsystem or pathway that their identifiers have in BiGG, VMH, KEGG or MetaCyc, so a group may be only a fragment of its pathway.

1. 3 hydroxyacyl CoA dehydratase  3 hydroxynonanoyl CoA (ECOAH15)
   H2O + Nona 2 enoyl CoA ⇌ 3 Hydroxynonanoyl CoA  (cytosol)
   Genes: NOEGBLFC_03168

2. 3 hydroxyacyl CoA dehydrogenase  3 oxononaryl CoA (HACD11i)
   3 Hydroxynonanoyl CoA + NAD+ → 3 Oxononanoyl CoA + H+ + NADH  (cytosol)
   Genes: NOEGBLFC_03382

3. Acetyl CoA C acyltransferase  3 oxononaryl CoA (KAT11)
   3 Oxononanoyl CoA + CoA → Acetyl-CoA + Heptanoyl-COA  (cytosol)

4. Acyl CoA dehydrogenase  heptanoyl CoA (ACOAD10f)
   FAD + Heptanoyl-COA + 2 H+ ⇌ FADH2 + Hep 2 enoyl CoA  (cytosol)

5. 3 hydroxyacyl CoA dehydratase  3 hydroxyheptanoyl CoA (ECOAH14)
   H2O + Hep 2 enoyl CoA ⇌ 3 Hydroxyheptanoyl CoA  (cytosol)
   Genes: NOEGBLFC_03168

6. 3 hydroxyacyl CoA dehydrogenase   3 oxoheptaryl CoA (HACD10i)
   3 Hydroxyheptanoyl CoA + NAD+ → 3 oxoheptanoyl CoA + H+ + NADH  (cytosol)
   Genes: NOEGBLFC_03382

7. Acetyl CoA C acyltransferase  3 oxoheptaryl CoA (KAT10)
   3 oxoheptanoyl CoA + CoA → Acetyl-CoA + Pentanoyl-CoA  (cytosol)

8. 3 hydroxyacyl CoA dehydratase  3 hydroxyphenyldecanoyl CoA (ECOAH16)
   H2O + Phenyl deca 2 enoyl CoA ⇌ 3 Hydroxyphenyldecanoyl CoA  (cytosol)
   Genes: NOEGBLFC_03168

9. 3 hydroxyacyl CoA dehydrogenase  3 oxophenydecanoyl CoA (HACD12i)
   3 Hydroxyphenyldecanoyl CoA + NAD+ → 3 Oxophenyldecanoyl CoA + H+ + NADH  (cytosol)

10. Acetyl CoA C acyltransferase  3 oxophenyldecanoyl CoA (KAT12)
   3 Oxophenyldecanoyl CoA + CoA → Acetyl-CoA + Phenyl Octanoyl CoA Phe C80CoA  (cytosol)

11. Acyl CoA dehydrogenase  Phenyloctanoyl CoA (ACOAD14f)
   FAD + Phenyl Octanoyl CoA Phe C80CoA + 2 H+ ⇌ FADH2 + Phenyl octa 2 enoyl CoA  (cytosol)

12. 3 hydroxyacyl CoA dehydratase  3 hydroxyphenyloctanoyl CoA (ECOAH18)
   H2O + Phenyl octa 2 enoyl CoA ⇌ 3 Hydroxyphenyloctanoyl CoA  (cytosol)
   Genes: NOEGBLFC_03168

13. 3 hydroxyacyl CoA dehydrogenase  3 oxophenyoctanoyl CoA (HACD14i)
   3 Hydroxyphenyloctanoyl CoA + NAD+ → 3 Oxophenyloctanoyl CoA + H+ + NADH  (cytosol)

14. Acetyl CoA C acyltransferase  3 oxophenyloctanoyl CoA (KAT14)
   3 Oxophenyloctanoyl CoA + CoA → Acetyl-CoA + Phenyl Hexanoyl CoA Phe C160CoA  (cytosol)

15. Acyl CoA dehydrogenase  Phenylhexanoyl CoA (ACOAD16f)
   FAD + Phenyl Hexanoyl CoA Phe C160CoA + 2 H+ ⇌ FADH2 + Phenyl hexa 2 enoyl CoA  (cytosol)

16. 3 hydroxyacyl CoA dehydratase  3 hydroxyphenylhexanoyl CoA (ECOAH20)
   H2O + Phenyl hexa 2 enoyl CoA ⇌ 3 Hydroxyphenylhexanoyl CoA  (cytosol)
   Genes: NOEGBLFC_03168

17. 3 hydroxyacyl CoA dehydrogenase  3 oxophenyhexanoyl CoA (HACD16i)
   3 Hydroxyphenylhexanoyl CoA + NAD+ → 3 Oxophenylhexanoyl CoA + H+ + NADH  (cytosol)

18. Acetyl CoA C acyltransferase  3 oxophenylhexanoyl CoA (KAT16)
   3 Oxophenylhexanoyl CoA + CoA → Acetyl-CoA + 4 Phenyl butyryl CoA Phe C4CoA  (cytosol)

19. Acyl CoA dehydrogenase  Phenylbutyryl CoA (ACOAD18f)
   FAD + 4 Phenyl butyryl CoA Phe C4CoA + 2 H+ ⇌ FADH2 + 4 Phenyl but 2 enoyl CoA  (cytosol)

20. 3 hydroxyacyl CoA dehydratase  3 hydroxyphenylbutyryl CoA (ECOAH22)
   H2O + 4 Phenyl but 2 enoyl CoA ⇌ 3 Hydroxyphenylbutanoyl CoA  (cytosol)
   Genes: NOEGBLFC_03168

21. 3 hydroxyacyl CoA dehydrogenase  3 oxophenybutyryl CoA (HACD18i)
   3 Hydroxyphenylbutanoyl CoA + NAD+ → 3 Oxophenylbutanoyl CoA + H+ + NADH  (cytosol)

22. Acetyl CoA C acyltransferase  3 oxophenylbutyryl CoA (KAT18)
   3 Oxophenylbutanoyl CoA + CoA → Acetyl-CoA + Phenylacetyl-CoA  (cytosol)

23. 3 hydroxyacyl CoA dehydratase  3 hydroxyphenylnonanoyl CoA (ECOAH17)
   H2O + Phenyl nona 2 enoyl CoA ⇌ 3 Hydroxyphenylnonanoyl CoA  (cytosol)
   Genes: NOEGBLFC_03168

24. 3 hydroxyacyl CoA dehydrogenase  3 oxophenynonanoyl CoA (HACD13i)
   3 Hydroxyphenylnonanoyl CoA + NAD+ → 3 Oxophenylnonanoyl CoA + H+ + NADH  (cytosol)

25. 3 hydroxyacyl CoA dehydratase  3 hydroxyphenylheptanoyl CoA (ECOAH19)
   H2O + Phenyl hepta 2 enoyl CoA ⇌ 3 Hydroxyphenylheptanoyl CoA  (cytosol)
   Genes: NOEGBLFC_03168

26. 3 hydroxyacyl CoA dehydrogenase  3 oxophenyheptanoyl CoA (HACD15i)
   3 Hydroxyphenylheptanoyl CoA + NAD+ → 3 Oxophenylheptanoyl CoA + H+ + NADH  (cytosol)

27. 3 hydroxyacyl CoA dehydratase  3 hydroxyphenylpentanoyl CoA (ECOAH21)
   H2O + Phenyl pent 2 enoyl CoA ⇌ 3 Hydroxyphenylpentanoyl CoA  (cytosol)
   Genes: NOEGBLFC_03168

28. 3 hydroxyacyl CoA dehydrogenase  3 oxophenypentanoyl CoA (HACD17i)
   3 Hydroxyphenylpentanoyl CoA + NAD+ → 3 Oxophenylpentanoyl CoA + H+ + NADH  (cytosol)

29. 3 hydroxyacyl CoA dehydratase  3 hydroxy 6 acetylthiohexanoyl CoA (ECOAH23)
   6 acetylthiohex 2 enoyl CoA + H2O ⇌ 3 Hydroxy 6 acetylthiohexanoyl CoA  (cytosol)
   Genes: NOEGBLFC_03168

30. 3 hydroxyacyl CoA dehydrogenase  3 oxo 6acetylthiohexanoyl CoA (HACD19i)
   3 Hydroxy 6 acetylthiohexanoyl CoA + NAD+ → 3 Oxo 6 acetylthiohexanoyl CoA + H+ + NADH  (cytosol)
   Genes: NOEGBLFC_03382

31. 3 hydroxyacyl CoA dehydratase  3 hydroxy  7Z  tetradecenyl CoA (ECOAH27)
   S 3 hydroxy 7Z tetradecenyl CoA ⇌ H2O + Trans cis tetradeca 2 7 dienoyl CoA  (cytosol)
   Genes: NOEGBLFC_03168

32. Acyl CoA dehydrogenase  cis tetradec 7 enoyl CoA (ACOAD24f)
   FAD + Tetradecenoyl-CoA (n-C14:1CoA) ⇌ FADH2 + Trans cis tetradeca 2 7 dienoyl CoA  (cytosol)

33. 3 hydroxyacyl CoA dehydratase  3 hydroxy  5Z  dodedecenyl CoA (ECOAH28)
   S 3 hydroxy 5Z dodedecenyl CoA ⇌ Trans cis dodedeca 2 5 dienoyl CoA + H2O  (cytosol)
   Genes: NOEGBLFC_03168

34. Acyl CoA dehydrogenase  cis dodedec 5 enoyl CoA  C121d5 (ACOAD25f)
   Cis dodedec 5 enoyl CoA + FAD + H+ ⇌ Trans cis dodedeca 2 5 dienoyl CoA + FADH2  (cytosol)

35. 3 hydroxyacyl CoA dehydratase  3 hydroxy  5Z  tetradecenyl CoA (ECOAH31)
   3-hydroxy-(5Z)-dodecenoyl-CoA ⇌ H2O + Trans cis tetradeca 2 5 dienoyl CoA  (cytosol)
   Genes: NOEGBLFC_03168

36. 3 hydroxyacyl CoA dehydratase  3 hydroxy  5Z 8Z  tetradec dienyl CoA (ECOAH36)
   S 3 hydroxy 5Z 8Z tetradecedienyl CoA ⇌ H2O + Trans cis cis tetradec 2 5 8 trienoyl CoA  (cytosol)
   Genes: NOEGBLFC_03168

37. 3 hydroxyacyl CoA dehydratase  3 hydroxy  6Z  dodedecenyl CoA (ECOAH37)
   S 3 hydroxy 6Z dodedecenyl CoA ⇌ Trans cis dodedec 2 6 dienoyl CoA + H2O  (cytosol)
   Genes: NOEGBLFC_03168

38. 3 hydroxyacyl CoA dehydratase  3 hydroxy  4Z  decenyl CoA (ECOAH38)
   3 Hydroxy 4Z decenoyl CoA ⇌ 2 trans 4 cis decadienoyl CoA + H2O  (cytosol)
   Genes: NOEGBLFC_03168

39. 2 4 dienoyl CoA reductase (24DECOAR)
   2 trans 4 cis decadienoyl CoA + H+ + NADPH → Trans-Dec-2-enoyl-CoA + NADP+  (cytosol)
   Genes: NOEGBLFC_02495

40. Acyl CoA dehydrogenase  4 cis decenoyl CoA (ACOAD34f)
   4 cis decenoyl CoA + FAD + 2 H+ ⇌ 2 trans 4 cis decadienoyl CoA + FADH2  (cytosol)

41. Fatty acid  CoA ligase  tetradecenoate (FACOAL141), EC 6.2.1.3
   ATP + CoA + Tetradecenoate (n-C14:1) → AMP + Diphosphate + Tetradecenoyl-CoA (n-C14:1CoA)  (cytosol)
   Genes: NOEGBLFC_00950
   MetaNetX MNXR99148

42. Fatty acid  CoA ligase  pentanoate (FACOAL50i)
   ATP + CoA + Pentanoate → AMP + Diphosphate + Pentanoyl-CoA  (cytosol)
   Genes: NOEGBLFC_00950

43. Fatty acid  CoA ligase  hexanoate (FACOAL60i)
   ATP + CoA + Hexanoate (n-C6:0) → AMP + Hexanoyl-CoA (n-C6:0CoA) + Diphosphate  (cytosol)
   Genes: NOEGBLFC_00950

44. FAO10
   ATP + 9 CoA + 7 FAD + 8 H2O + 8 NAD+ + Octadecenoate (n-C18:1) → 9 Acetyl-CoA + AMP + 7 FADH2 + 8 H+ + 8 NADH + Diphosphate  (cytosol)
   MetaNetX MNXR99246

45. FAO11
   ATP + 8 CoA + 6 FAD + 7 H2O + Hexadecenoate (n-C16:1) + 7 NAD+ → 8 Acetyl-CoA + AMP + 6 FADH2 + 7 H+ + 7 NADH + Diphosphate  (cytosol)
   MetaNetX MNXR99247

46. Fatty acid oxidation (octadecanoate) (FAO3)
   ATP + 9 CoA + 8 FAD + 8 H2O + 8 NAD+ + Octadecanoate (n-C18:0) → 9 Acetyl-CoA + AMP + 8 FADH2 + 8 H+ + 8 NADH + Diphosphate  (cytosol)
   MetaNetX MNXR99259

47. Fatty acid synthase  n C120 (FAS120), EC 2.3.1.85
   Decanoate (n-C10:0) + 3 H+ + Malonyl CoA + 2 NADPH → CO2 + CoA + Dodecanoate (n-C12:0) + H2O + 2 NADP+  (cytosol)
   MetaNetX MNXR99386

48. Long-Chain-Fatty-Acid Coenzyme A Ligase (HMR_0188)
   ATP + CoA + Dodecanoate (n-C12:0) → AMP + Dodecanoyl-CoA (n-C12:0CoA) + Diphosphate  (cytosol)
   Genes: NOEGBLFC_00950

49. 3 hydroxyacyl CoA dehydrogenase  3 oxo  7Z  tetradecenyl CoA (HACD22i)
   S 3 hydroxy 7Z tetradecenyl CoA + NAD+ → 3 oxo 7Z tetradecenyl CoA + H+ + NADH  (cytosol)
   Genes: NOEGBLFC_03382

50. Acetyl CoA C acyltransferase  cis dodedec 5 enoyl CoA  C121d5 (KAT22)
   3 oxo 7Z tetradecenyl CoA + CoA → Acetyl-CoA + Cis dodedec 5 enoyl CoA  (cytosol)

51. 3 hydroxyacyl CoA dehydrogenase  3 oxo  5Z  dodedecenyl CoA (HACD23i)
   S 3 hydroxy 5Z dodedecenyl CoA + NAD+ → 3 oxo 5Z dodedecenyl CoA + H+ + NADH  (cytosol)
   Genes: NOEGBLFC_03382

52. Acetyl CoA C acyltransferase  cis dec 3 enoyl CoA  C101d3 (KAT23)
   3 oxo 5Z dodedecenyl CoA + CoA → Acetyl-CoA + 1-decanoyl-CoA  (cytosol)

53. Decenyl coa cis trans isomerization  cis dec 3 enoyl CoA (23CTI1)
   1-decanoyl-CoA → Trans-Dec-2-enoyl-CoA + H+  (cytosol)

54. 3 hydroxyacyl CoA dehydrogenase  3 oxo  5Z  tetradecenyl CoA (HACD26i)
   3-hydroxy-(5Z)-dodecenoyl-CoA + NAD+ → 3 oxo 5Z tetradecenyl CoA + H+ + NADH  (cytosol)
   Genes: NOEGBLFC_03382

55. Acetyl CoA C acyltransferase  cis dodedec 3 enoyl CoA  C121d3 (KAT26)
   3 oxo 5Z tetradecenyl CoA + CoA → Acetyl-CoA + Cis dodedec 3 enoyl CoAdodedecenoyl CoA n C121d3CoA  (cytosol)

56. Dodecenyl coa cis trans isomerization  cis dodec 3 enoyl CoA (23CTI2)
   Cis dodedec 3 enoyl CoAdodedecenoyl CoA n C121d3CoA → Trans-Dodec-2-enoyl-CoA  (cytosol)

57. 3 hydroxyacyl CoA dehydrogenase  3 oxo  5Z 8Z  tetradec dienyl CoA (HACD31i)
   S 3 hydroxy 5Z 8Z tetradecedienyl CoA + NAD+ → 3 oxo 5Z 8Z tetradec dienyl CoA + H+ + NADH  (cytosol)
   Genes: NOEGBLFC_03382

58. Acetyl CoA C acyltransferase  cis cis dodedec 3 6 dienoyl CoA (KAT31)
   3 oxo 5Z 8Z tetradec dienyl CoA + CoA → Acetyl-CoA + Cis cis dodedec 3 6 dienoyl CoA  (cytosol)

59. Cis trans isomerization  cis trans isomerization  3Z 6Z dodec dienoyl CoA (23CTI3)
   Cis cis dodedec 3 6 dienoyl CoA → Trans cis dodedec 2 6 dienoyl CoA  (cytosol)

60. 3 hydroxyacyl CoA dehydrogenase  3 oxo  6Z  dodedecenyl CoA (HACD32i)
   S 3 hydroxy 6Z dodedecenyl CoA + NAD+ → 3 oxo 6Z dodedecenyl CoA + H+ + NADH  (cytosol)
   Genes: NOEGBLFC_03382

61. Acetyl CoA C acyltransferase  4 cis decenoyl CoA (KAT32)
   3 oxo 6Z dodedecenyl CoA + CoA → Acetyl-CoA + 4 cis decenoyl CoA  (cytosol)

62. 3 hydroxyacyl CoA dehydrogenase  3 oxo  4Z  decenyl CoA (HACD33i)
   3 Hydroxy 4Z decenoyl CoA + NAD+ → 3 oxo 4Z decenoyl CoA + H+ + NADH  (cytosol)
   Genes: NOEGBLFC_03382